1735.0 (lanl/friendlyNets): Purine metabolism
Organism: Holdemanella biformis
55 reactions and 40 genes.
The model file names no subsystems; reactions are grouped by the subsystem or pathway that their identifiers have in BiGG, VMH, KEGG or MetaCyc, so a group may be only a fragment of its pathway.

1. XTP pyrophosphohydrolase (rxn01962_c0), EC 3.6.1.-, 3.6.1.19, 3.6.1.66
   XTP + H2O -> XMP + PPi + 2 H+  (cytosol)
   Genes: WP_270463507.1

2. Xanthosine-5'-phosphate:L-glutamine amido-ligase (AMP-forming) (rxn00917_c0), EC 6.3.5.2
   H2O + ATP + L-Glutamine + XMP -> PPi + AMP + L-Glutamate + 3 H+ + GMP  (cytosol)
   Genes: WP_003865445.1 or WP_003865445.1

3. Guanosine 5'-monophosphate phosphohydrolase (rxn00913_c0), EC 3.1.3.5
   GMP + H2O -> Guanosine + Phosphate  (cytosol)
   Genes: WP_270464679.1 or WP_270463205.1 or WP_270463207.1

4. guanosine:phosphate alpha-D-ribosyltransferase (rxn01548_c0), EC 2.4.2.1, 2.4.2.15
   Phosphate + Guanosine <-> Guanine + Ribose 1-phosphate  (cytosol)
   Genes: WP_270464864.1 or WP_118319836.1

5. GMP:diphosphate 5-phospho-alpha-D-ribosyltransferase (rxn00915_c0), EC 2.4.2.22, 2.4.2.7, 2.4.2.8
   PRPP + Guanine -> PPi + H+ + GMP  (cytosol)
   Genes: WP_270463765.1

6. ATP:GMP phosphotransferase (rxn00239_c0), EC 2.7.4.8
   ATP + H+ + GMP <-> ADP + GDP  (cytosol)
   Genes: WP_040466238.1

7. Deoxyguanosine:orthophosphate ribosyltransferase (rxn01446_c0), EC 2.4.2.1, 2.4.2.4
   Phosphate + Deoxyguanosine <-> Guanine + deoxyribose-1-phosphate  (cytosol)
   Genes: WP_270464864.1 or WP_118319836.1

8. Deoxyadenosine:orthophosphate ribosyltransferase (rxn01859_c0), EC 2.4.2.1
   Deoxyadenosine + Phosphate <-> Adenine + deoxyribose-1-phosphate  (cytosol)
   Genes: WP_270464864.1 or WP_118319836.1

9. Adenine aminohydrolase (rxn00926_c0), EC 3.5.4.2
   H2O + H+ + Adenine -> NH3 + HYXN  (cytosol)
   Genes: WP_270463830.1 or WP_270464857.1 or WP_118010577.1

10. IMP:diphosphate phospho-D-ribosyltransferase (rxn00836_c0), EC 2.4.2.8
   PRPP + HYXN -> PPi + H+ + IMP  (cytosol)
   Genes: WP_270463765.1

11. IMP:L-aspartate ligase (GDP-forming) (rxn00838_c0), EC 6.3.4.4
   GTP + L-Aspartate + IMP -> Phosphate + GDP + 2 H+ + Adenylosuccinate  (cytosol)
   Genes: WP_270463430.1

12. N6-(1,2-dicarboxyethyl)AMP AMP-lyase (fumarate-forming) (rxn00800_c0), EC 4.3.2.2
   Adenylosuccinate <-> AMP + Fumarate  (cytosol)
   Genes: WP_270464673.1 or WP_270464673.1

13. 1-(5'-Phosphoribosyl)-5-amino-4-(N-succinocarboxamide)-imidazole AMP-lyase (rxn03136_c0), EC 4.3.2.2
   SAICAR <-> H+ + Fumarate + AICAR  (cytosol)
   Genes: WP_270464673.1

14. 1-(5'-Phosphoribosyl)-5-amino-4-imidazolecarboxamide:pyrophosphate phosphoribosyltransferase (rxn03039_c0), EC 2.4.2.7
   AICAR + PPi + H+ <-> 5-Amino-4-imidazolecarboxyamide + PRPP  (cytosol)
   Genes: WP_040466058.1

15. AMP:diphosphate phospho-D-ribosyltransferase (rxn00139_c0), EC 2.4.2.7, 2.4.2.8
   PRPP + Adenine -> PPi + AMP + H+  (cytosol)
   Genes: WP_040466058.1

16. 5-phosphoribosylamine:diphosphate phospho-alpha-D-ribosyltransferase (glutamate-amidating) (rxn00790_c0), EC 2.4.2.14
   H2O + L-Glutamine + PRPP -> 5-Phosphoribosylamine + PPi + L-Glutamate + H+  (cytosol)
   Genes: WP_270464573.1 or WP_040466482.1

17. 5-Phospho-D-ribosylamine:glycine ligase (ADP-forming) (rxn02895_c0), EC 6.3.4.13
   ATP + Glycine + 5-Phosphoribosylamine -> ADP + Phosphate + H+ + GAR  (cytosol)
   Genes: WP_217797935.1

18. 10-Formyltetrahydrofolate:5'-phosphoribosylglycinamide formyltransferase (rxn03004_c0), EC 2.1.2.2
   10-Formyltetrahydrofolate + GAR <-> H+ + Tetrahydrofolate + N-Formyl-GAR  (cytosol)
   Genes: WP_117571058.1

19. 10-Formyltetrahydrofolate:5'-phosphoribosyl-5-amino-4-imidazolecarboxamide formyltransferase (rxn03137_c0), EC 2.1.2.3
   10-Formyltetrahydrofolate + AICAR <-> Tetrahydrofolate + FAICAR  (cytosol)
   Genes: WP_003865617.1

20. IMP 1,2-hydrolase (decyclizing) (rxn00832_c0), EC 2.1.2.3, 3.5.4.10
   H2O + IMP <-> FAICAR  (cytosol)
   Genes: WP_003865617.1

21. 5'-Phosphoribosylformylglycinamide:L-glutamine amido-ligase (ADP-forming) (rxn03084_c0), EC 6.3.5.3
   H2O + ATP + L-Glutamine + N-Formyl-GAR -> ADP + Phosphate + L-Glutamate + H+ + 5'-Phosphoribosylformylglycinamidine  (cytosol)
   Genes: WP_270464571.1 and WP_270464571.1

22. 2-(Formamido)-N1-(5-phosphoribosyl)acetamidine cyclo-ligase (ADP-forming) (rxn02937_c0), EC 6.3.3.1
   5'-Phosphoribosylformylglycinamidine + ATP -> AIR + ADP + Phosphate + H+  (cytosol)
   Genes: WP_118325777.1

23. XMP:pyrophosphate phosphoribosyltransferase (rxn01544_c0), EC 2.4.2.22, 2.4.2.8
   PRPP + XAN -> PPi + H+ + XMP  (cytosol)
   Genes: WP_118318927.1

24. Xanthosine 5'-phosphate phosphohydrolase (rxn01961_c0), EC 3.1.3.5
   H2O + XMP -> Xanthosine + Phosphate  (cytosol)
   Genes: WP_270464679.1 or WP_270463205.1 or WP_270463207.1

25. Xanthosine:orthophosphate ribosyltransferase (rxn01649_c0), EC 2.4.2.-, 2.4.2.1
   Phosphate + Xanthosine <-> XAN + Ribose 1-phosphate  (cytosol)
   Genes: WP_270464864.1 or WP_118319836.1

26. inosine:phosphate alpha-D-ribosyltransferase (rxn01358_c0), EC 2.4.2.1, 2.4.2.15
   Inosine + Phosphate <-> Ribose 1-phosphate + HYXN  (cytosol)
   Genes: WP_270464864.1 or WP_118319836.1

27. Deoxyinosine:orthophosphate ribosyltransferase (rxn01985_c0), EC 2.4.2.1, 2.4.2.4
   Deoxyinosine + Phosphate <-> HYXN + deoxyribose-1-phosphate  (cytosol)
   Genes: WP_270464864.1 or WP_118319836.1

28. Adenosine:phosphate alpha-D-ribosyltransferase (rxn01138_c0), EC 2.4.2.1
   Phosphate + Adenosine <-> Adenine + Ribose 1-phosphate  (cytosol)
   Genes: WP_270464864.1 or WP_118319836.1

29. IMP:NAD+ oxidoreductase (rxn00834_c0), EC 1.1.1.205
   H2O + NAD + IMP <-> NADH + H+ + XMP  (cytosol)
   Genes: WP_003863994.1

30. Inosine 5'-monophosphate phosphohydrolase (rxn00831_c0), EC 3.1.3.5, 3.1.3.99
   H2O + IMP -> Phosphate + Inosine  (cytosol)
   Genes: WP_270464679.1 or WP_270463205.1 or WP_270463207.1

31. guanosine-3',5'-bis(diphosphate) 3'-diphosphohydrolase (rxn00242_c0), EC 3.1.7.2
   Guanosine 3',5'-bis(diphosphate) + H2O -> GDP + PPi  (cytosol)
   Genes: WP_195233156.1

32. Inosine 5'-triphosphate pyrophosphohydrolase (rxn00514_c0), EC 3.6.1.-, 3.6.1.19, 3.6.1.8
   ITP + H2O -> PPi + 2 H+ + IMP  (cytosol)
   Genes: WP_270463507.1

33. ATP:AMP phosphotransferase (rxn00097_c0), EC 2.7.4.3
   ATP + AMP + H+ <-> 2 ADP  (cytosol)
   Genes: WP_003864824.1

34. 2'-Deoxyguanosine 5'-monophosphate phosphohydrolase (rxn01445_c0), EC 3.1.3.5
   dGMP + H2O -> Deoxyguanosine + Phosphate  (cytosol)
   Genes: WP_270464679.1 or WP_270463205.1 or WP_270463207.1

35. dGTP triphosphohydrolase (rxn01352_c0), EC 3.1.5.1
   H2O + dGTP <-> Triphosphate + Deoxyguanosine  (cytosol)
   Genes: WP_227976460.1

36. 2'-Deoxyguanosine 5'-triphosphate:oxydized-thioredoxin 2'-oxidoreductase (rxn05234_c0), EC 1.17.4.2
   GTP + trdrd -> H2O + dGTP + trdox  (cytosol)
   Genes: WP_270464999.1 or WP_270464588.1

37. dGTP:pyruvate 2-O-phosphotransferase (rxn01354_c0), EC 2.7.1.40
   dGTP + Pyruvate <-> dGDP + Phosphoenolpyruvate + H+  (cytosol)
   Genes: WP_003864865.1

38. dATP:pyruvate 2-O-phosphotransferase (rxn00840_c0), EC 2.7.1.40
   Pyruvate + dATP <-> Phosphoenolpyruvate + H+ + dADP  (cytosol)
   Genes: WP_003864865.1

39. ATP:dAMP phosphotransferase (rxn01127_c0), EC 2.7.4.11, 2.7.4.3
   dAMP + ATP + H+ <-> ADP + dADP  (cytosol)
   Genes: WP_003864824.1

40. ATP:(d)GMP phosphotransferase (rxn01509_c0), EC 2.7.4.12, 2.7.4.8
   ATP + H+ + dGMP <-> ADP + dGDP  (cytosol)
   Genes: WP_040466238.1

41. Adenosine 5'-monophosphate phosphohydrolase (rxn00132_c0), EC 3.1.3.5
   H2O + AMP -> Adenosine + Phosphate  (cytosol)
   Genes: WP_270464679.1 or WP_270463205.1 or WP_270463207.1

42. 5-carboxyamino-1-(5-phospho-D-ribosyl)imidazole carboxymutase (rxn05115_c0), EC 5.4.99.18
   5-phosphoribosyl-5-carboxyaminoimidazole <-> 5'-Phosphoribosyl-4-carboxy-5-aminoimidazole  (cytosol)
   Genes: WP_003865622.1

43. 1-(5-Phosphoribosyl)-5-amino-4-carboxyimidazole:L-aspartate ligase (ADP-forming) (rxn03147_c0), EC 6.3.2.6
   5'-Phosphoribosyl-4-carboxy-5-aminoimidazole + ATP + L-Aspartate -> SAICAR + ADP + Phosphate + H+  (cytosol)
   Genes: WP_003865645.1

44. ADPribose ribophosphohydrolase (rxn00775_c0), EC 3.6.1.-, 3.6.1.13, 3.6.1.21
   ADPribose + H2O -> AMP + 2 H+ + ribose-5-phosphate  (cytosol)
   Genes: WP_003865013.1 or WP_270463291.1

45. 2'-Deoxyadenosine 5'-diphosphate:oxidized-thioredoxin 2'-oxidoreductase (rxn05231_c0), EC 1.17.4.1
   ADP + trdrd -> H2O + dADP + trdox  (cytosol)
   Genes: WP_003865572.1

46. GTP:pyruvate 2-O-phosphotransferase (rxn00304_c0), EC 2.7.1.40
   Pyruvate + GTP -> GDP + Phosphoenolpyruvate + H+  (cytosol)
   Genes: WP_003864865.1

47. ATP:GTP 3'-diphosphotransferase (rxn00303_c0), EC 2.7.6.5
   ATP + GTP -> Guanosine 5'-triphosphate,3'-diphosphate + AMP + 2 H+  (cytosol)
   Genes: WP_118011641.1 or WP_003865714.1 or WP_195233156.1

48. ATP diphosphate-lyase (cyclizing; 3',5'-cyclic-AMP-forming) (rxn00065_c0), EC 4.6.1.1
   ATP -> cAMP + PPi + H+  (cytosol)
   Genes: WP_270464459.1

49. GTP phosphohydrolase (vesicle-releasing) (rxn00241_c0), EC 3.6.1.15, 3.6.1.5, 3.6.5.1
   H2O + GTP -> Phosphate + GDP + H+  (cytosol)
   Genes: WP_270433574.1

50. 2'-Deoxyadenosine 5'-monophosphate phosphohydrolase (rxn01507_c0), EC 3.1.3.5
   H2O + dAMP -> Phosphate + Deoxyadenosine  (cytosol)
   Genes: WP_270464679.1 or WP_270463205.1 or WP_270463207.1

51. 2'-Deoxyguanosine 5'-diphosphate:oxidized-thioredoxin 2'-oxidoreductase (rxn05233_c0), EC 1.17.4.1
   GDP + trdrd -> H2O + dGDP + trdox  (cytosol)
   Genes: WP_003865572.1 or WP_040466483.1

52. 2'-Deoxyinosine-5'-triphosphate pyrophosphohydrolase (rxn02518_c0), EC 3.6.1.-, 3.6.1.19
   dITP + H2O -> dIMP + PPi + 2 H+  (cytosol)
   Genes: WP_270463507.1

53. 2'-Deoxyadenosine 5'-triphosphate:oxydized-thioredoxin 2'-oxidoreductase (rxn05232_c0), EC 1.17.4.2
   ATP + trdrd -> H2O + dATP + trdox  (cytosol)
   Genes: WP_270464999.1 or WP_270464588.1

54. rxn04457 (rxn04457_c0)
   5-Hydroxy-2-oxo-4-ureido-2,5-dihydro-1H-imidazole-5-carboxylate -> (R)-Allantoin + CO2  (cytosol)

55. ATP:GDP phosphotransferase (rxn00237_c0), EC 2.7.4.6
   ATP + GDP -> ADP + GTP  (cytosol)

Genes: WP_270463765.1, WP_270464864.1, WP_118319836.1, WP_270464673.1, WP_040466058.1, WP_270463507.1, WP_195233156.1, WP_003864824.1, WP_270463830.1, WP_270464857.1, WP_118010577.1, WP_270464679.1, WP_270463205.1, WP_270463207.1, WP_003864865.1, WP_003865445.1, WP_270464999.1, WP_270464588.1, WP_270464573.1, WP_040466482.1, WP_270463430.1, WP_227976460.1, WP_040466238.1, WP_003865645.1, WP_118318927.1, WP_003865617.1, WP_003865622.1, WP_003865013.1, WP_270463291.1, WP_217797935.1, WP_003865572.1, WP_118011641.1, WP_003865714.1, WP_270464459.1, WP_118325777.1, WP_003863994.1, WP_270433574.1, WP_270464571.1, WP_040466483.1, WP_117571058.1